Biosynthesis of amino acids - Actinocatenispora sera
KEGG pathway aser01230
Organism: Actinocatenispora sera (Prokaryotes > Bacteria > Actinomycetota > Actinocatenispora)
Derived from the reference map by orthology, which does not show that the pathway is active here.
Class: Pathway map

This map presents a modular architecture of the biosynthesis pathways of twenty amino acids, which may be viewed as consisting of the core part and its extensions. The core part is the KEGG module for conversion of three-carbon compounds from glyceraldehyde-3P to pyruvate, together with the pathways around serine and glycine. This KEGG module is the most conserved one in the KEGG MODULE database and is found in almost all the completely sequenced genomes. The extensions are the pathways containing the reaction modules RM001, RM033, RM032, and RM002 for biosynthesis of branched-chain amino acids (left) and basic amino acids (bottom), and the pathways for biosynthesis of histidine and aromatic amino acids (top right). It is interesting to note that the so-called essential amino acids that cannot be synthesized in human and other organisms generally appear in these extensions. Furthermore, the bottom extension of basic amino acids appears to be most divergent containing multiple pathways for lysine biosynthesis and multiple gene sets for arginine biosynthesis.

Valine/isoleucine biosynthesis, pyruvate => valine / 2-oxobutanoate => isoleucine (module M00019, complete in this genome):
(1) Pyruvate => (S)-2-Acetolactate. (S)-2-Acetolactate + CO2 <=> 2 Pyruvate (R00226, EC 2.2.1.6). Catalysed by acetolactate synthase I/II/III large subunit: ilvB_1 (Asera_00520), ilvB_2 (Asera_52870); acetolactate synthase I/III small subunit: ilvH (Asera_52860).
(2) (S)-2-Acetolactate <=> 3-Hydroxy-3-methyl-2-oxobutanoic acid (R05071, EC 1.1.1.86). Catalysed by ketol-acid reductoisomerase: Asera_18690, ilvC (Asera_52850).
(3) 3-Hydroxy-3-methyl-2-oxobutanoic acid => (R)-2,3-Dihydroxy-3-methylbutanoate. (R)-2,3-Dihydroxy-3-methylbutanoate + NADP+ <=> 3-Hydroxy-3-methyl-2-oxobutanoic acid + NADPH + H+ (R04440, EC 1.1.1.86). Catalysed by ketol-acid reductoisomerase: Asera_18690, ilvC.
Alternative to steps 2-3: (S)-2-Acetolactate => (R)-2,3-Dihydroxy-3-methylbutanoate. (R)-2,3-Dihydroxy-3-methylbutanoate + NADP+ <=> (S)-2-Acetolactate + NADPH + H+ (R04439, EC 1.1.1.86). Catalysed by ketol-acid reductoisomerase: Asera_18690, ilvC.
(4) (R)-2,3-Dihydroxy-3-methylbutanoate => 3-Methyl-2-oxobutanoic acid. (R)-2,3-Dihydroxy-3-methylbutanoate <=> 3-Methyl-2-oxobutanoic acid + H2O (R04441, EC 4.2.1.9). Catalysed by dihydroxy-acid dehydratase: Asera_27170, ilvD (Asera_52890).
(5) 3-Methyl-2-oxobutanoic acid <=> L-Valine. L-Valine + 2-Oxoglutarate <=> 3-Methyl-2-oxobutanoic acid + L-Glutamate (R01214, EC 2.6.1.42). Catalysed by branched-chain amino acid aminotransferase: ilvE (Asera_52810).
(6) New starting compound: 2-Oxobutanoate => (S)-2-Aceto-2-hydroxybutanoate. Pyruvate + 2-Oxobutanoate <=> (S)-2-Aceto-2-hydroxybutanoate + CO2 (R08648, EC 2.2.1.6). Catalysed by acetolactate synthase I/II/III large subunit: ilvB_1, ilvB_2; acetolactate synthase I/III small subunit: ilvH.
(7) (S)-2-Aceto-2-hydroxybutanoate <=> (R)-3-Hydroxy-3-methyl-2-oxopentanoate (R05069, EC 1.1.1.86). Catalysed by ketol-acid reductoisomerase: Asera_18690, ilvC.
(8) (R)-3-Hydroxy-3-methyl-2-oxopentanoate => (R)-2,3-Dihydroxy-3-methylpentanoate. (R)-2,3-Dihydroxy-3-methylpentanoate + NADP+ <=> (R)-3-Hydroxy-3-methyl-2-oxopentanoate + NADPH + H+ (R05068, EC 1.1.1.86). Catalysed by ketol-acid reductoisomerase: Asera_18690, ilvC.
(9) (R)-2,3-Dihydroxy-3-methylpentanoate => (S)-3-Methyl-2-oxopentanoic acid. (R)-2,3-Dihydroxy-3-methylpentanoate <=> (S)-3-Methyl-2-oxopentanoic acid + H2O (R05070, EC 4.2.1.9). Catalysed by dihydroxy-acid dehydratase: Asera_27170, ilvD.
(10) (S)-3-Methyl-2-oxopentanoic acid <=> L-Isoleucine. L-Isoleucine + 2-Oxoglutarate <=> (S)-3-Methyl-2-oxopentanoic acid + L-Glutamate (R02199, EC 2.6.1.42). Catalysed by branched-chain amino acid aminotransferase: ilvE.

Lysine biosynthesis, succinyl-DAP pathway, aspartate => lysine (module M00016, complete in this genome):
(1) L-Aspartate => 4-Phospho-L-aspartate. ATP + L-Aspartate <=> ADP + 4-Phospho-L-aspartate (R00480, EC 2.7.2.4). Catalysed by aspartate kinase: lysC (Asera_17080).
(2) 4-Phospho-L-aspartate => L-Aspartate 4-semialdehyde. L-Aspartate 4-semialdehyde + Orthophosphate + NADP+ <=> 4-Phospho-L-aspartate + NADPH + H+ (R02291, EC 1.2.1.11). Catalysed by aspartate-semialdehyde dehydrogenase: asd_1 (Asera_17070), asd_2 (Asera_50940).
(3) L-Aspartate 4-semialdehyde => (2S,4S)-4-Hydroxy-2,3,4,5-tetrahydrodipicolinate. L-Aspartate 4-semialdehyde + Pyruvate <=> (2S,4S)-4-Hydroxy-2,3,4,5-tetrahydrodipicolinate + H2O (R10147, EC 4.3.3.7). Catalysed by 4-hydroxy-tetrahydrodipicolinate synthase: Asera_22520, dapA2 (Asera_50990).
(4) (2S,4S)-4-Hydroxy-2,3,4,5-tetrahydrodipicolinate => 2,3,4,5-Tetrahydrodipicolinate. 2,3,4,5-Tetrahydrodipicolinate + NAD+ + H2O <=> (2S,4S)-4-Hydroxy-2,3,4,5-tetrahydrodipicolinate + NADH + H+ (R04198, EC 1.17.1.8). Catalysed by 4-hydroxy-tetrahydrodipicolinate reductase: dapB (Asera_51080). Alternatively: 2,3,4,5-Tetrahydrodipicolinate + NADP+ + H2O <=> (2S,4S)-4-Hydroxy-2,3,4,5-tetrahydrodipicolinate + NADPH + H+ (R04199, EC 1.17.1.8). Catalysed by 4-hydroxy-tetrahydrodipicolinate reductase: dapB.
(5) 2,3,4,5-Tetrahydrodipicolinate => N-Succinyl-2-L-amino-6-oxoheptanedioate. Succinyl-CoA + 2,3,4,5-Tetrahydrodipicolinate + H2O <=> CoA + N-Succinyl-2-L-amino-6-oxoheptanedioate (R04365, EC 2.3.1.117). Catalysed by 2,3,4,5-tetrahydropyridine-2,6-dicarboxylate N-succinyltransferase: dapD (Asera_23330).
(6) N-Succinyl-2-L-amino-6-oxoheptanedioate => N-Succinyl-LL-2,6-diaminoheptanedioate. N-Succinyl-LL-2,6-diaminoheptanedioate + 2-Oxoglutarate <=> N-Succinyl-2-L-amino-6-oxoheptanedioate + L-Glutamate (R04475, EC 2.6.1.17). Catalysed by acetylornithine/N-succinyldiaminopimelate aminotransferase: argD (Asera_43830); N-succinyldiaminopimelate aminotransferase: Asera_51800.
(7) N-Succinyl-LL-2,6-diaminoheptanedioate => LL-2,6-Diaminoheptanedioate. N-Succinyl-LL-2,6-diaminoheptanedioate + H2O <=> Succinate + LL-2,6-Diaminoheptanedioate (R02734, EC 3.5.1.18). Catalysed by succinyl-diaminopimelate desuccinylase: dapE (Asera_23390), Asera_40940.
(8) LL-2,6-Diaminoheptanedioate <=> meso-2,6-Diaminoheptanedioate (R02735, EC 5.1.1.7). Catalysed by diaminopimelate epimerase: dapF (Asera_33410).
(9) meso-2,6-Diaminoheptanedioate => L-Lysine. meso-2,6-Diaminoheptanedioate <=> L-Lysine + CO2 (R00451, EC 4.1.1.20). Catalysed by diaminopimelate decarboxylase: lysA (Asera_38750).

Histidine biosynthesis, PRPP => histidine (module M00026, complete in this genome):
(1) 5-Phospho-alpha-D-ribose 1-diphosphate => 1-(5-Phospho-D-ribosyl)-ATP. 1-(5-Phospho-D-ribosyl)-ATP + Diphosphate <=> ATP + 5-Phospho-alpha-D-ribose 1-diphosphate (R01071, EC 2.4.2.17). Catalysed by ATP phosphoribosyltransferase: hisG (Asera_43670).
(2) 1-(5-Phospho-D-ribosyl)-ATP => Phosphoribosyl-AMP. 1-(5-Phospho-D-ribosyl)-ATP + H2O <=> Phosphoribosyl-AMP + Diphosphate (R04035, EC 3.6.1.31). Catalysed by phosphoribosyl-ATP pyrophosphohydrolase: hisE (Asera_43660).
(3) Phosphoribosyl-AMP => 5-(5-Phospho-D-ribosylaminoformimino)-1-(5-phosphoribosyl)-imidazole-4-carboxamide. Phosphoribosyl-AMP + H2O <=> 5-(5-Phospho-D-ribosylaminoformimino)-1-(5-phosphoribosyl)-imidazole-4-carboxamide (R04037, EC 3.5.4.19). Catalysed by phosphoribosyl-AMP cyclohydrolase: Asera_49890.
(4) 5-(5-Phospho-D-ribosylaminoformimino)-1-(5-phosphoribosyl)-imidazole-4-carboxamide <=> N-(5'-Phospho-D-1'-ribulosylformimino)-5-amino-1-(5''-phospho-D-ribosyl)-4-imidazolecarboxamide (R04640, EC 5.3.1.16). Catalysed by phosphoribosyl isomerase A: hisA (Asera_49980).
(5) N-(5'-Phospho-D-1'-ribulosylformimino)-5-amino-1-(5''-phospho-D-ribosyl)-4-imidazolecarboxamide => D-erythro-1-(Imidazol-4-yl)glycerol 3-phosphate. N-(5'-Phospho-D-1'-ribulosylformimino)-5-amino-1-(5''-phospho-D-ribosyl)-4-imidazolecarboxamide + L-Glutamine <=> D-erythro-1-(Imidazol-4-yl)glycerol 3-phosphate + 1-(5'-Phosphoribosyl)-5-amino-4-imidazolecarboxamide + L-Glutamate (R04558, EC 4.3.2.10). Catalysed by imidazole glycerol-phosphate synthase subunit HisF: hisF (Asera_49960); imidazole glycerol-phosphate synthase subunit HisH: hisH (Asera_49990).
(6) D-erythro-1-(Imidazol-4-yl)glycerol 3-phosphate => 3-(Imidazol-4-yl)-2-oxopropyl phosphate. D-erythro-1-(Imidazol-4-yl)glycerol 3-phosphate <=> 3-(Imidazol-4-yl)-2-oxopropyl phosphate + H2O (R03457, EC 4.2.1.19). Catalysed by imidazoleglycerol-phosphate dehydratase: hisB (Asera_50010).
(7) 3-(Imidazol-4-yl)-2-oxopropyl phosphate => L-Histidinol phosphate. L-Histidinol phosphate + 2-Oxoglutarate <=> 3-(Imidazol-4-yl)-2-oxopropyl phosphate + L-Glutamate (R03243, EC 2.6.1.9). Catalysed by histidinol-phosphate aminotransferase: pat (Asera_19020), hisC (Asera_50020), Asera_55260.
(8) L-Histidinol phosphate => L-Histidinol. L-Histidinol phosphate + H2O <=> L-Histidinol + Orthophosphate (R03013, EC 3.1.3.15). Catalysed by histidinol-phosphatase (PHP family): Asera_28980; histidinol-phosphatase: hisN (Asera_30390).
(9) L-Histidinol => L-Histidinal. L-Histidinol + NAD+ <=> L-Histidinal + NADH + H+ (R03012, EC 1.1.1.23). Catalysed by histidinol dehydrogenase: hisD (Asera_50030).
(10) L-Histidinal => L-Histidine. L-Histidinal + H2O + NAD+ <=> L-Histidine + NADH + H+ (R01163, EC 1.1.1.23). Catalysed by histidinol dehydrogenase: hisD.

Glycolysis, core module involving three-carbon compounds (module M00002, complete in this genome):
(1) Glycerone phosphate <=> D-Glyceraldehyde 3-phosphate. D-Glyceraldehyde 3-phosphate <=> Glycerone phosphate (R01015, EC 5.3.1.1). Catalysed by triosephosphate isomerase (TIM): tpiA (Asera_48960).
(2) D-Glyceraldehyde 3-phosphate <=> 3-Phospho-D-glyceroyl phosphate. D-Glyceraldehyde 3-phosphate + Orthophosphate + NAD+ <=> 3-Phospho-D-glyceroyl phosphate + NADH + H+ (R01061, EC 1.2.1.12). Catalysed by glyceraldehyde 3-phosphate dehydrogenase (phosphorylating): gapA (Asera_48980).
(3) 3-Phospho-D-glyceroyl phosphate <=> 3-Phospho-D-glycerate. ATP + 3-Phospho-D-glycerate <=> ADP + 3-Phospho-D-glyceroyl phosphate (R01512, EC 2.7.2.3). Catalysed by phosphoglycerate kinase: pgk (Asera_48970).
(4) 3-Phospho-D-glycerate <=> 2-Phospho-D-glycerate. 2-Phospho-D-glycerate <=> 3-Phospho-D-glycerate (R01518, EC 5.4.2.11). Catalysed by 2,3-bisphosphoglycerate-dependent phosphoglycerate mutase: Asera_09350, Asera_20270.
(5) 2-Phospho-D-glycerate <=> Phosphoenolpyruvate. 2-Phospho-D-glycerate <=> Phosphoenolpyruvate + H2O (R00658, EC 4.2.1.11). Catalysed by enolase 1/2/3: eno (Asera_01890).
(6) Phosphoenolpyruvate => Pyruvate. ATP + Pyruvate <=> ADP + Phosphoenolpyruvate (R00200, EC 2.7.1.40). Catalysed by pyruvate kinase: pyk (Asera_49510).

Threonine biosynthesis, aspartate => homoserine => threonine (module M00018, complete in this genome):
(1) L-Aspartate => 4-Phospho-L-aspartate. Reaction R00480 (lysC), as in step 1 of module M00016.
(2) 4-Phospho-L-aspartate => L-Aspartate 4-semialdehyde. Reaction R02291 (asd_1, asd_2), as in step 2 of module M00016.
(3) L-Aspartate 4-semialdehyde => L-Homoserine. L-Homoserine + NAD+ <=> L-Aspartate 4-semialdehyde + NADH + H+ (R01773, EC 1.1.1.3). Catalysed by homoserine dehydrogenase: thrA (Asera_38760). Alternatively: L-Homoserine + NADP+ <=> L-Aspartate 4-semialdehyde + NADPH + H+ (R01775, EC 1.1.1.3). Catalysed by homoserine dehydrogenase: thrA.
(4) L-Homoserine => O-Phospho-L-homoserine. ATP + L-Homoserine <=> ADP + O-Phospho-L-homoserine (R01771, EC 2.7.1.39). Catalysed by homoserine kinase: thrB (Asera_38840).
(5) O-Phospho-L-homoserine => L-Threonine. O-Phospho-L-homoserine + H2O <=> L-Threonine + Orthophosphate (R01466, EC 4.2.3.1). Catalysed by threonine synthase: Asera_04430, Asera_38770.

Ornithine biosynthesis, glutamate => ornithine (module M00028, complete in this genome):
(1) L-Glutamate => N-Acetyl-L-glutamate. Acetyl-CoA + L-Glutamate <=> CoA + N-Acetyl-L-glutamate (R00259, EC 2.3.1.1). Catalysed by amino-acid N-acetyltransferase: Asera_51510; glutamate N-acetyltransferase / amino-acid N-acetyltransferase: argJ (Asera_43810); N-acetylglutamate synthase: Asera_23300.
(2) N-Acetyl-L-glutamate => N-Acetyl-L-glutamate 5-phosphate. ATP + N-Acetyl-L-glutamate <=> ADP + N-Acetyl-L-glutamate 5-phosphate (R02649, EC 2.7.2.8). Catalysed by acetylglutamate kinase: argB (Asera_43820).
(3) N-Acetyl-L-glutamate 5-phosphate => N-Acetyl-L-glutamate 5-semialdehyde. N-Acetyl-L-glutamate 5-semialdehyde + Orthophosphate + NADP+ <=> N-Acetyl-L-glutamate 5-phosphate + NADPH + H+ (R03443, EC 1.2.1.38). Catalysed by N-acetyl-gamma-glutamyl-phosphate reductase: argC (Asera_43800).
(4) N-Acetyl-L-glutamate 5-semialdehyde => N-Acetylornithine. N-Acetylornithine + 2-Oxoglutarate <=> N-Acetyl-L-glutamate 5-semialdehyde + L-Glutamate (R02283, EC 2.6.1.11). Catalysed by acetylornithine/N-succinyldiaminopimelate aminotransferase: argD.
(5) N-Acetylornithine => L-Ornithine. N-Acetylornithine + L-Glutamate <=> L-Ornithine + N-Acetyl-L-glutamate (R02282, EC 2.3.1.35). Catalysed by glutamate N-acetyltransferase / amino-acid N-acetyltransferase: argJ.

Pentose phosphate pathway, non-oxidative phase, fructose-6P => ribose-5P (module M00007, complete in this genome):
(1) D-Fructose 6-phosphate + D-Glyceraldehyde 3-phosphate <=> D-Erythrose 4-phosphate + D-Xylulose 5-phosphate (R01067, EC 2.2.1.1). Catalysed by transketolase: Asera_13560, Asera_34160, tktA (Asera_48870).
(2) D-Erythrose 4-phosphate + D-Fructose 6-phosphate <=> Sedoheptulose 7-phosphate + D-Glyceraldehyde 3-phosphate. Sedoheptulose 7-phosphate + D-Glyceraldehyde 3-phosphate <=> D-Erythrose 4-phosphate + D-Fructose 6-phosphate (R08575, EC 2.2.1.2). Catalysed by transaldolase: talA (Asera_48880).
(3) Sedoheptulose 7-phosphate + D-Glyceraldehyde 3-phosphate <=> D-Ribose 5-phosphate + D-Xylulose 5-phosphate (R01641, EC 2.2.1.1). Catalysed by transketolase: Asera_13560, Asera_34160, tktA.
(4) D-Xylulose 5-phosphate <=> D-Ribulose 5-phosphate. D-Ribulose 5-phosphate <=> D-Xylulose 5-phosphate (R01529, EC 5.1.3.1). Catalysed by ribulose-phosphate 3-epimerase: rpe (Asera_43600).
(5) D-Ribulose 5-phosphate <=> D-Ribose 5-phosphate. D-Ribose 5-phosphate <=> D-Ribulose 5-phosphate (R01056, EC 5.3.1.6). Catalysed by ribose 5-phosphate isomerase B: Asera_32070, Asera_61140.

Citrate cycle, first carbon oxidation, oxaloacetate => 2-oxoglutarate (module M00010, complete in this genome):
(1) Oxaloacetate + Acetyl-CoA => Citrate. Citrate + CoA <=> Acetyl-CoA + H2O + Oxaloacetate (R00351, EC 2.3.3.1). Catalysed by citrate synthase: Asera_01480, Asera_03710, gltA2 (Asera_48540).
(2) Citrate => Isocitrate. Citrate <=> cis-Aconitate + H2O (R01325, EC 4.2.1.3). Catalysed by aconitate hydratase A / 2-methylisocitrate dehydratase: Asera_25650, Asera_40990. Then: Isocitrate <=> cis-Aconitate + H2O (R01900, EC 4.2.1.3). Catalysed by aconitate hydratase A / 2-methylisocitrate dehydratase: Asera_25650, Asera_40990. Alternatively: Citrate <=> Isocitrate (R01324, EC 4.2.1.3). Catalysed by aconitate hydratase A / 2-methylisocitrate dehydratase: Asera_25650, Asera_40990.
(3) Isocitrate => 2-Oxoglutarate. Isocitrate + NADP+ <=> Oxalosuccinate + NADPH + H+ (R01899, EC 1.1.1.42). Catalysed by isocitrate dehydrogenase: icd (Asera_22750). Then: Oxalosuccinate <=> 2-Oxoglutarate + CO2 (R00268, EC 1.1.1.42). Catalysed by isocitrate dehydrogenase: icd. Alternatively: Isocitrate + NADP+ <=> 2-Oxoglutarate + CO2 + NADPH + H+ (R00267, EC 1.1.1.42). Catalysed by isocitrate dehydrogenase: icd.

Proline biosynthesis, glutamate => proline (module M00015, complete in this genome):
(1) L-Glutamate => L-Glutamyl 5-phosphate. ATP + L-Glutamate <=> ADP + L-Glutamyl 5-phosphate (R00239, EC 2.7.2.11). Catalysed by glutamate 5-kinase: proB (Asera_31690).
(2) L-Glutamyl 5-phosphate => L-Glutamate 5-semialdehyde. L-Glutamate 5-semialdehyde + Orthophosphate + NADP+ <=> L-Glutamyl 5-phosphate + NADPH + H+ (R03313, EC 1.2.1.41). Catalysed by glutamate-5-semialdehyde dehydrogenase: proA_1 (Asera_28940), proA_2 (Asera_31750).
(3) L-Glutamate 5-semialdehyde => (S)-1-Pyrroline-5-carboxylate. L-Glutamate 5-semialdehyde <=> (S)-1-Pyrroline-5-carboxylate + H2O (R03314). Non-enzymatic.
(4) (S)-1-Pyrroline-5-carboxylate => L-Proline. L-Proline + NADP+ <=> (S)-1-Pyrroline-5-carboxylate + NADPH + H+ (R01251, EC 1.5.1.2). Catalysed by pyrroline-5-carboxylate reductase: proC (Asera_33080).

Arginine biosynthesis, ornithine => arginine (module M00844, complete in this genome):
(1) Carbamoyl phosphate + L-Ornithine => L-Citrulline. Carbamoyl phosphate + L-Ornithine <=> Orthophosphate + L-Citrulline (R01398, EC 2.1.3.3). Catalysed by ornithine carbamoyltransferase: argF (Asera_43840).
(2) L-Citrulline + L-Aspartate => N-(L-Arginino)succinate. ATP + L-Citrulline + L-Aspartate <=> AMP + Diphosphate + N-(L-Arginino)succinate (R01954, EC 6.3.4.5). Catalysed by argininosuccinate synthase: argG (Asera_34130).
(3) N-(L-Arginino)succinate => L-Arginine + Fumarate. N-(L-Arginino)succinate <=> Fumarate + L-Arginine (R01086, EC 4.3.2.1). Catalysed by argininosuccinate lyase: argH (Asera_43860).

Cysteine biosynthesis, homocysteine + serine => cysteine (module M00338, complete in this genome):
(1) L-Serine + L-Homocysteine => L-Cystathionine. L-Serine + L-Homocysteine <=> L-Cystathionine + H2O (R01290, EC 4.2.1.22). Catalysed by cystathionine beta-synthase: Asera_01590.
(2) L-Cystathionine => L-Cysteine. L-Cystathionine + H2O <=> L-Cysteine + Ammonia + 2-Oxobutanoate (R01001, EC 4.4.1.1). Catalysed by cystathionine gamma-lyase: cysA (Asera_52600).

Methionine biosynthesis, aspartate => homoserine => methionine (module M00017, partly present):
(1) L-Aspartate => 4-Phospho-L-aspartate. Reaction R00480 (lysC), as in step 1 of module M00016.
(2) 4-Phospho-L-aspartate => L-Aspartate 4-semialdehyde. Reaction R02291 (asd_1, asd_2), as in step 2 of module M00016.
(3) L-Aspartate 4-semialdehyde => L-Homoserine. Reaction R01773 (thrA), as in step 3 of module M00018. Alternatively: Reaction R01775 (thrA), as in step 3 of module M00018.
(4) L-Homoserine => O-Succinyl-L-homoserine. Reaction R01777. No gene is listed for this step.
(5) O-Succinyl-L-homoserine => L-Cystathionine. O-Succinyl-L-homoserine + L-Cysteine <=> L-Cystathionine + Succinate (R03260, EC 2.5.1.48). Catalysed by cystathionine gamma-synthase: Asera_01530.
(6) From the product of step 3: L-Homoserine => O-Phospho-L-homoserine. Reaction R01771 (thrB), as in step 4 of module M00018.
(7) O-Phospho-L-homoserine => L-Cystathionine. Reaction R13363. No gene is listed for this step.
(8) L-Cystathionine => L-Homocysteine. L-Cystathionine + H2O <=> L-Homocysteine + Ammonia + Pyruvate (R01286, EC 4.4.1.13). Catalysed by cysteine-S-conjugate beta-lyase: Asera_48130.
(9) L-Homocysteine => L-Methionine. 5-Methyltetrahydrofolate + L-Homocysteine <=> Tetrahydrofolate + L-Methionine (R00946, EC 2.1.1.13). Catalysed by 5-methyltetrahydrofolate--homocysteine methyltransferase: metH (Asera_43220). Alternatively: 5-Methyltetrahydropteroyltri-L-glutamate + L-Homocysteine <=> Tetrahydropteroyltri-L-glutamate + L-Methionine (R04405, EC 2.1.1.14). Catalysed by 5-methyltetrahydropteroyltriglutamate--homocysteine methyltransferase: Asera_42010.

Shikimate pathway, phosphoenolpyruvate + erythrose-4P => chorismate (module M00022, partly present):
(1) Phosphoenolpyruvate + D-Erythrose 4-phosphate => 2-Dehydro-3-deoxy-D-arabino-heptonate 7-phosphate. Phosphoenolpyruvate + D-Erythrose 4-phosphate + H2O <=> 2-Dehydro-3-deoxy-D-arabino-heptonate 7-phosphate + Orthophosphate (R01826, EC 2.5.1.54). Catalysed by 3-deoxy-7-phosphoheptulonate synthase: aroF_1 (Asera_10520), aroF_2 (Asera_33140).
(2) 2-Dehydro-3-deoxy-D-arabino-heptonate 7-phosphate => 3-Dehydroquinate. 2-Dehydro-3-deoxy-D-arabino-heptonate 7-phosphate <=> 3-Dehydroquinate + Orthophosphate (R03083, EC 4.2.3.4). Catalysed by 3-dehydroquinate synthase: aroB (Asera_46850).
(3) 3-Dehydroquinate => 3-Dehydroshikimate. 3-Dehydroquinate <=> 3-Dehydroshikimate + H2O (R03084, EC 4.2.1.10). Catalysed by 3-dehydroquinate dehydratase II: aroQ (Asera_46840).
(4) 3-Dehydroshikimate => Shikimate. Reaction R02413. No gene is listed for this step.
(5) Shikimate => Shikimate 3-phosphate. ATP + Shikimate <=> ADP + Shikimate 3-phosphate (R02412, EC 2.7.1.71). Catalysed by shikimate kinase: aroK (Asera_46860).
(6) Shikimate 3-phosphate => 5-O-(1-Carboxyvinyl)-3-phosphoshikimate. Phosphoenolpyruvate + Shikimate 3-phosphate <=> Orthophosphate + 5-O-(1-Carboxyvinyl)-3-phosphoshikimate (R03460, EC 2.5.1.19). Catalysed by 3-phosphoshikimate 1-carboxyvinyltransferase: aroA (Asera_15850), aroA1 (Asera_30430).
(7) 5-O-(1-Carboxyvinyl)-3-phosphoshikimate => Chorismate. 5-O-(1-Carboxyvinyl)-3-phosphoshikimate <=> Chorismate + Orthophosphate (R01714, EC 4.2.3.5). Catalysed by chorismate synthase: aroC (Asera_46870).

Tryptophan biosynthesis, chorismate => tryptophan (module M00023, partly present):
(1) Chorismate => Anthranilate. Chorismate + Ammonia <=> Anthranilate + Pyruvate + H2O (R00985, EC 4.1.3.27). Catalysed by anthranilate synthase component I: trpE (Asera_49880). Alternatively: Chorismate + L-Glutamine <=> Anthranilate + Pyruvate + L-Glutamate (R00986, EC 4.1.3.27). Catalysed by anthranilate synthase component I: trpE.
(2) Anthranilate => N-(5-Phospho-D-ribosyl)anthranilate. N-(5-Phospho-D-ribosyl)anthranilate + Diphosphate <=> Anthranilate + 5-Phospho-alpha-D-ribose 1-diphosphate (R01073, EC 2.4.2.18). Catalysed by anthranilate phosphoribosyltransferase: trpD (Asera_32400).
(3) N-(5-Phospho-D-ribosyl)anthranilate <=> 1-(2-Carboxyphenylamino)-1-deoxy-D-ribulose 5-phosphate (R03509, EC 5.3.1.24). Catalysed by phosphoribosyl isomerase A: hisA.
(4) 1-(2-Carboxyphenylamino)-1-deoxy-D-ribulose 5-phosphate => Indoleglycerol phosphate. 1-(2-Carboxyphenylamino)-1-deoxy-D-ribulose 5-phosphate <=> Indoleglycerol phosphate + CO2 + H2O (R03508, EC 4.1.1.48). Catalysed by indole-3-glycerol phosphate synthase: trpC (Asera_49860).
(5) Indoleglycerol phosphate => L-Tryptophan. L-Serine + Indoleglycerol phosphate <=> L-Tryptophan + D-Glyceraldehyde 3-phosphate + H2O (R02722, EC 4.2.1.20). Catalysed by tryptophan synthase alpha chain: trpA (Asera_49840); tryptophan synthase beta chain: trpB (Asera_49850).

Phenylalanine biosynthesis, chorismate => phenylpyruvate => phenylalanine (module M00024, partly present):
(1) Chorismate <=> Prephenate (R01715, EC 5.4.99.5). Catalysed by chorismate mutase: Asera_22310.
(2) Prephenate => Phenylpyruvate. Prephenate <=> Phenylpyruvate + H2O + CO2 (R01373, EC 4.2.1.51). Catalysed by prephenate dehydratase: Asera_13820.
(3) Phenylpyruvate => L-Phenylalanine. L-Phenylalanine + 2-Oxoglutarate <=> Phenylpyruvate + L-Glutamate (R00694, EC 2.6.1.9). Catalysed by histidinol-phosphate aminotransferase: pat, hisC, Asera_55260.

Tyrosine biosynthesis, chorismate => HPP => tyrosine (module M00025, partly present):
(1) Chorismate => Prephenate. Reaction R01715 (Asera_22310), as in step 1 of module M00024.
(2) Prephenate => 3-(4-Hydroxyphenyl)pyruvate. Prephenate + NAD+ <=> 3-(4-Hydroxyphenyl)pyruvate + CO2 + NADH + H+ (R01728, EC 1.3.1.12). Catalysed by prephenate dehydrogenase: Asera_15790.
(3) 3-(4-Hydroxyphenyl)pyruvate => L-Tyrosine. L-Tyrosine + 2-Oxoglutarate <=> 3-(4-Hydroxyphenyl)pyruvate + L-Glutamate (R00734, EC 2.6.1.9). Catalysed by histidinol-phosphate aminotransferase: pat, hisC, Asera_55260.

Isoleucine biosynthesis, pyruvate => 2-oxobutanoate (module M00535, partly present):
(1) Pyruvate => (R)-2-Methylmalate. Reaction R07399. No gene is listed for this step.
(2) (R)-2-Methylmalate => 2-Methylmaleate. (R)-2-Methylmalate <=> 2-Methylmaleate + H2O (R03896, EC 4.2.1.35). Catalysed by 3-isopropylmalate/(R)-2-methylmalate dehydratase large subunit: leuC (Asera_52680); 3-isopropylmalate/(R)-2-methylmalate dehydratase small subunit: leuD (Asera_52670).
(3) 2-Methylmaleate => D-erythro-3-Methylmalate. 2-Methylmaleate + H2O <=> D-erythro-3-Methylmalate (R03898, EC 4.2.1.35). Catalysed by 3-isopropylmalate/(R)-2-methylmalate dehydratase large subunit: leuC; 3-isopropylmalate/(R)-2-methylmalate dehydratase small subunit: leuD.
(4) D-erythro-3-Methylmalate => 2-Oxobutanoate. 2-Oxobutanoate + CO2 + NADH + H+ <=> D-erythro-3-Methylmalate + NAD+ (R00994, EC 1.1.1.85). Catalysed by 3-isopropylmalate dehydrogenase: leuB (Asera_52830).

Serine biosynthesis, glycerate-3P => serine (module M00020, partly present):
(1) 3-Phospho-D-glycerate <=> 3-Phosphonooxypyruvate. 3-Phospho-D-glycerate + NAD+ <=> 3-Phosphonooxypyruvate + NADH + H+ (R01513, EC 1.1.1.95). Catalysed by D-3-phosphoglycerate dehydrogenase / 2-oxoglutarate reductase: Asera_11140, serA (Asera_41630).
(2) 3-Phosphonooxypyruvate <=> O-Phospho-L-serine. O-Phospho-L-serine + 2-Oxoglutarate <=> 3-Phosphonooxypyruvate + L-Glutamate (R04173, EC 2.6.1.52). Catalysed by phosphoserine aminotransferase: serC (Asera_03720).
(3) O-Phospho-L-serine => L-Serine. Reaction R00582. No gene is listed for this step.

Formaldehyde assimilation, ribulose monophosphate pathway (module M00345, partly present):
(1) D-Ribulose 5-phosphate + Formaldehyde <=> D-arabino-Hex-3-ulose 6-phosphate. Reaction R05338. No gene is listed for this step.
(2) D-arabino-Hex-3-ulose 6-phosphate <=> D-Fructose 6-phosphate. Reaction R05339. No gene is listed for this step.
(3) D-Fructose 6-phosphate <=> D-Fructose 1,6-bisphosphate. ATP + D-Fructose 6-phosphate <=> ADP + D-Fructose 1,6-bisphosphate (R00756, EC 2.7.1.11). Catalysed by ATP-dependent phosphofructokinase / diphosphate-dependent phosphofructokinase: pfkA3 (Asera_13370), pfkA1 (Asera_33070).
(4) D-Fructose 1,6-bisphosphate <=> D-Glyceraldehyde 3-phosphate. D-Fructose 1,6-bisphosphate <=> Glycerone phosphate + D-Glyceraldehyde 3-phosphate (R01068, EC 4.1.2.13). Catalysed by fructose-bisphosphate aldolase, class II: Asera_04730, fba (Asera_09360).

Further reactions:
L-Threonine => 2-Oxobutanoate. L-Threonine <=> 2-Oxobutanoate + Ammonia (R00996, EC 4.3.1.19). Catalysed by threonine dehydratase: ilvA_1 (Asera_07100), Asera_53820, Asera_54720, ilvA_2 (Asera_59480).
L-Methionine => S-Adenosyl-L-methionine. Orthophosphate + Diphosphate + S-Adenosyl-L-methionine <=> ATP + L-Methionine + H2O (R00177, EC 2.5.1.6). Catalysed by S-adenosylmethionine synthetase: metK (Asera_46680).
L-Arginine => L-Ornithine + Urea. L-Arginine + H2O <=> L-Ornithine + Urea (R00551, EC 3.5.3.1). Catalysed by arginase: argI2 (Asera_53730).
L-Arogenate => L-Phenylalanine. L-Arogenate <=> L-Phenylalanine + H2O + CO2 (R00691, EC 4.2.1.51). Catalysed by prephenate dehydratase: Asera_13820.
D-Ribose 5-phosphate => 5-Phospho-alpha-D-ribose 1-diphosphate. ATP + D-Ribose 5-phosphate <=> AMP + 5-Phospho-alpha-D-ribose 1-diphosphate (R01049, EC 2.7.6.1). Catalysed by ribose-phosphate pyrophosphokinase: prs (Asera_02520), Asera_38300.
L-Aspartate 4-semialdehyde => L-2,4-Diaminobutanoate. L-Glutamate + L-Aspartate 4-semialdehyde <=> 2-Oxoglutarate + L-2,4-Diaminobutanoate (R06977, EC 2.6.1.76). Catalysed by diaminobutyrate-2-oxoglutarate transaminase: ectB (Asera_55230).
Pyruvate => Oxaloacetate. ATP + Pyruvate + HCO3- <=> ADP + Orthophosphate + Oxaloacetate (R00344, EC 6.4.1.1). Catalysed by pyruvate carboxylase subunit A: Asera_12090.
3-Methyl-2-oxobutanoic acid => alpha-Isopropylmalate. alpha-Isopropylmalate + CoA <=> Acetyl-CoA + 3-Methyl-2-oxobutanoic acid + H2O (R01213, EC 2.3.3.13). Catalysed by 2-isopropylmalate synthase: leuA_1 (Asera_08390), leuA_2 (Asera_52800).
alpha-Isopropylmalate => (2R,3S)-3-Isopropylmalate. (2R,3S)-3-Isopropylmalate <=> alpha-Isopropylmalate (R10170, EC 4.2.1.33). Catalysed by 3-isopropylmalate/(R)-2-methylmalate dehydratase large subunit: leuC; 3-isopropylmalate/(R)-2-methylmalate dehydratase small subunit: leuD.
(2R,3S)-3-Isopropylmalate => 4-Methyl-2-oxopentanoate. (2R,3S)-3-Isopropylmalate + NAD+ <=> 4-Methyl-2-oxopentanoate + CO2 + NADH + H+ (R10052, EC 1.1.1.85). Catalysed by 3-isopropylmalate dehydrogenase: leuB.
L-Aspartate => L-Asparagine. ATP + L-Aspartate + L-Glutamine + H2O <=> AMP + Diphosphate + L-Asparagine + L-Glutamate (R00578, EC 6.3.5.4). Catalysed by asparagine synthase (glutamine-hydrolysing): Asera_07740, asnB (Asera_41250).
L-Glutamate => L-Glutamine. ATP + L-Glutamate + Ammonia <=> ADP + Orthophosphate + L-Glutamine (R00253, EC 6.3.1.2). Catalysed by glutamine synthetase: glnA (Asera_36110), Asera_38120, glnA4-1 (Asera_51480).
L-Glutamine => L-Glutamate. 2 L-Glutamate + NADP+ <=> L-Glutamine + 2-Oxoglutarate + NADPH + H+ (R00114, EC 1.4.1.13). Catalysed by glutamate synthase (NADPH) large chain: gltB (Asera_49770); glutamate synthase (NADPH) small chain: Asera_49760.
L-Threonine <=> Glycine. L-Threonine <=> Glycine + Acetaldehyde (R00751, EC 4.1.2.48). Catalysed by threonine aldolase: Asera_33190.
Glycine <=> L-Serine. 5,10-Methylenetetrahydrofolate + Glycine + H2O <=> Tetrahydrofolate + L-Serine (R00945, EC 2.1.2.1). Catalysed by glycine hydroxymethyltransferase: glyA_1 (Asera_48150), glyA_2 (Asera_65770).
L-Serine => Pyruvate. L-Serine <=> Pyruvate + Ammonia (R00220, EC 4.3.1.17, 4.3.1.19). Catalysed by L-serine dehydratase: sdaA (Asera_03590); threonine dehydratase: ilvA_1, Asera_53820, Asera_54720, ilvA_2.
(S)-1-Pyrroline-5-carboxylate => L-Proline. L-Proline + NAD+ <=> (S)-1-Pyrroline-5-carboxylate + NADH + H+ (R01248, EC 1.5.1.2). Catalysed by pyrroline-5-carboxylate reductase: proC.
L-Histidinol => L-Histidine. L-Histidinol + 2 NAD+ + H2O <=> L-Histidine + 2 NADH + 2 H+ (R01158, EC 1.1.1.23). Catalysed by histidinol dehydrogenase: hisD.
L-Leucine <=> 4-Methyl-2-oxopentanoate. L-Leucine + 2-Oxoglutarate <=> 4-Methyl-2-oxopentanoate + L-Glutamate (R01090, EC 2.6.1.42). Catalysed by branched-chain amino acid aminotransferase: ilvE.

Modules complete in this genome:
Valine/isoleucine biosynthesis, pyruvate => valine / 2-oxobutanoate => isoleucine (M00019)
Histidine biosynthesis, PRPP => histidine (M00026)
Ornithine biosynthesis, glutamate => ornithine (M00028)
Ectoine biosynthesis, aspartate => ectoine (M00033)
Cysteine biosynthesis, homocysteine + serine => cysteine (M00338)
Citrate cycle, first carbon oxidation, oxaloacetate => 2-oxoglutarate (M00010)
Glycolysis, core module involving three-carbon compounds (M00002)
PRPP biosynthesis, ribose-5P => PRPP (M00005)
Pentose phosphate pathway, non-oxidative phase, fructose-6P => ribose-5P (M00007)
Proline biosynthesis, glutamate => proline (M00015)
Lysine biosynthesis, succinyl-DAP pathway, aspartate => lysine (M00016)
Threonine biosynthesis, aspartate => homoserine => threonine (M00018)
Isoleucine biosynthesis, threonine => 2-oxobutanoate => isoleucine (M00570)
Leucine biosynthesis, 2-oxoisovalerate => 2-oxoisocaproate (M00432)
Arginine biosynthesis, ornithine => arginine (M00844)
